AGORA2 Salmonella enterica subsp enterica serovar Enteritidis str CDC 2010K 1810, a genome-scale metabolic model of Salmonella enterica subsp enterica serovar Enteritidis str CDC 2010K 1810: subsystems with one or two reactions

Carbon fixation pathways in prokaryotes
- 3-hydroxypropanoyl-CoA(4-) <=> H2O + acryloyl-CoA(4-) in the cytosol. 3-Hydroxypropionyl-CoA hydro-lyase, encoded by SEEE1810_RS24650 or SEEE1810_RS35025.

Phosphonate and phosphinate metabolism
- (2-Aminoethyl)phosphonate + Pyruvate => L-alanine + Phosphonoacetaldehyde in the cytosol. 2 aminoethylphosphonate pyruvate transaminase (EC 2.6.1.37), encoded by SEEE1810_RS32250.

Aminobenzoate degradation
- Benzamide + H2O => benzoate + Ammonium in the cytosol. Acylamide aminohydrolase (EC 3.5.1.4), encoded by SEEE1810_RS33185 or SEEE1810_RS31630.

Transport, extracellular
- Benzamide [extracellular space] <=> Benzamide [periplasm]. Benzamide diffusion extracellular to periplasm, no gene assigned.

Biosynthesis of siderophore group nonribosomal peptides
- H2O + Isochorismate => 2,3-Dihydro-2,3-dihydroxybenzoate + Pyruvate in the cytosol. isochorismatase (EC 3.3.2.1), encoded by SEEE1810_RS33020.
- 2,3-Dihydro-2,3-dihydroxybenzoate + NAD+ <=> 2,3-Dihydroxybenzoate + H+ + NADH in the cytosol. 2,3-dihydro-2,3-dihydroxybenzoate dehydrogenase (EC 1.3.1.28), encoded by SEEE1810_RS33025.

Nucleotide sugar metabolism
- dTTP + D-Glucose 1-phosphate + H+ => dTDP-glucose(2-) + Diphosphate in the cytosol. Glucose-1-Phosphate Thymidylyltransferase (EC 2.7.7.24), encoded by SEEE1810_RS24930 or SEEE1810_RS29155.
- dTDP-glucose(2-) => dTDP-4-dehydro-6-deoxy-alpha-D-glucose(2-) + H2O in the cytosol. DTDPglucose 4, 6-Dehydratase (EC 4.2.1.46), encoded by SEEE1810_RS24935 or SEEE1810_RS29165 or SEEE1810_RS29120.

tRNA Charging
- L-Glutamyl-tRNA(Glu) + H+ + NADPH => L-Glutamate 1-semialdehyde + NADP+ + tRNA (Glu) in the cytosol. glutamyl-tRNA reductase (EC 1.2.1.70), encoded by SEEE1810_RS44225.
- ATP + L-glutamate + tRNA (Glu) => AMP + L-Glutamyl-tRNA(Glu) + Diphosphate in the cytosol. Glutamyl-tRNA synthetase (EC 6.1.1.17), encoded by SEEE1810_RS34865.

Miscellaneous
- CO2 + H2O <=> H+ + Bicarbonate in the cytosol. Carboxylic Acid Dissociation (EC 4.2.1.1), encoded by SEEE1810_RS34120 or SEEE1810_RS27455.

Squalene and cholesterol synthesis
- Isopentenyl diphosphate <=> Dimethylallyl diphosphate in the cytosol. Isopentenyl-Diphosphate D-Isomerase (EC 5.3.3.2), encoded by SEEE1810_RS36610.

Aminophosphonate metabolism
- H2O + Phosphonoacetaldehyde => Acetaldehyde + phosphate in the cytosol. phosphonoacetaldehyde hydrolase (EC 3.11.1.1), encoded by SEEE1810_RS32255.

Oxidative phosphorylation
- H2O + Diphosphate => H+ + 2 phosphate in the cytosol. Inorganic Diphosphatase (EC 3.6.1.1), encoded by SEEE1810_RS39605.

Lipoate metabolism
- ATP + Lipoate <=> lipoyl-AMP(1-) + Diphosphate in the cytosol. RE1944 (EC 2.3.1.65), encoded by SEEE1810_RS38115 or SEEE1810_RS38110.

Selenoamino acid metabolism
- ATP + H2O + Selenide => AMP + phosphate + Selenophosphate in the cytosol. Selenophosphate Synthase (EC 2.7.9.3), encoded by SEEE1810_RS30680.

Naphthalene degradation
- Naphthyl-2-methyl-succinic acid + Succinyl-CoA <=> Naphthyl-2-methyl-succinyl-CoA + Succinate in the cytosol. Acetyl-CoA:acetoacetyl-CoA transferase, alpha subunit (EC 2.8.3.8) (EC 2.8.3.-), encoded by SEEE1810_RS30965 and SEEE1810_RS30965.